A KEGG organism pathway
Organism: Neisseria animalis (Prokaryotes > Bacteria > Betaproteobacteria > Neisseria) (part 1 of 2)
Genes are placed on KEGG's reference pathway by orthology. The organism may not use every step.

## Reaction sequence 1
1) Pyruvate <=> (S)-2-Acetolactate. (S)-2-Acetolactate + CO2 <=> 2 Pyruvate (R00226, EC 2.2.1.6). Catalysed by acetolactate synthase I/II/III large subunit: ilvB (D0T90_06625); acetolactate synthase I/III small subunit: D0T90_06620.
2) (S)-2-Acetolactate <=> 3-Hydroxy-3-methyl-2-oxobutanoic acid (R05071, EC 1.1.1.86). Catalysed by ketol-acid reductoisomerase: D0T90_06610.
3) 3-Hydroxy-3-methyl-2-oxobutanoic acid <=> (R)-2,3-Dihydroxy-3-methylbutanoate. (R)-2,3-Dihydroxy-3-methylbutanoate + NADP+ <=> 3-Hydroxy-3-methyl-2-oxobutanoic acid + NADPH + H+ (R04440, EC 1.1.1.86). Catalysed by ketol-acid reductoisomerase: D0T90_06610.
  Alternative to steps 2-3: (S)-2-Acetolactate => (R)-2,3-Dihydroxy-3-methylbutanoate. (R)-2,3-Dihydroxy-3-methylbutanoate + NADP+ <=> (S)-2-Acetolactate + NADPH + H+ (R04439, EC 1.1.1.86). Catalysed by ketol-acid reductoisomerase: D0T90_06610.
4) (R)-2,3-Dihydroxy-3-methylbutanoate <=> 3-Methyl-2-oxobutanoic acid. (R)-2,3-Dihydroxy-3-methylbutanoate <=> 3-Methyl-2-oxobutanoic acid + H2O (R04441, EC 4.2.1.9). Catalysed by dihydroxy-acid dehydratase: D0T90_09810.
5) 3-Methyl-2-oxobutanoic acid <=> L-Valine. L-Valine + 2-Oxoglutarate <=> 3-Methyl-2-oxobutanoic acid + L-Glutamate (R01214, EC 2.6.1.42). Catalysed by branched-chain amino acid aminotransferase: ilvE (D0T90_01000).
6) New starting compound: 2-Oxobutanoate <=> (S)-2-Aceto-2-hydroxybutanoate. Pyruvate + 2-Oxobutanoate <=> (S)-2-Aceto-2-hydroxybutanoate + CO2 (R08648, EC 2.2.1.6). Catalysed by acetolactate synthase I/II/III large subunit: ilvB; acetolactate synthase I/III small subunit: D0T90_06620.
7) (S)-2-Aceto-2-hydroxybutanoate <=> (R)-3-Hydroxy-3-methyl-2-oxopentanoate (R05069, EC 1.1.1.86). Catalysed by ketol-acid reductoisomerase: D0T90_06610.
8) (R)-3-Hydroxy-3-methyl-2-oxopentanoate <=> (R)-2,3-Dihydroxy-3-methylpentanoate. (R)-2,3-Dihydroxy-3-methylpentanoate + NADP+ <=> (R)-3-Hydroxy-3-methyl-2-oxopentanoate + NADPH + H+ (R05068, EC 1.1.1.86). Catalysed by ketol-acid reductoisomerase: D0T90_06610.
9) (R)-2,3-Dihydroxy-3-methylpentanoate <=> (S)-3-Methyl-2-oxopentanoic acid. (R)-2,3-Dihydroxy-3-methylpentanoate <=> (S)-3-Methyl-2-oxopentanoic acid + H2O (R05070, EC 4.2.1.9). Catalysed by dihydroxy-acid dehydratase: D0T90_09810.
10) (S)-3-Methyl-2-oxopentanoic acid <=> L-Isoleucine. L-Isoleucine + 2-Oxoglutarate <=> (S)-3-Methyl-2-oxopentanoic acid + L-Glutamate (R02199, EC 2.6.1.42). Catalysed by branched-chain amino acid aminotransferase: ilvE.

## Reaction sequence 2
1) 5-Phospho-alpha-D-ribose 1-diphosphate <=> 1-(5-Phospho-D-ribosyl)-ATP. 1-(5-Phospho-D-ribosyl)-ATP + Diphosphate <=> ATP + 5-Phospho-alpha-D-ribose 1-diphosphate (R01071, EC 2.4.2.17). Catalysed by ATP phosphoribosyltransferase: D0T90_06640; ATP phosphoribosyltransferase regulatory subunit: D0T90_01450.
2) 1-(5-Phospho-D-ribosyl)-ATP <=> Phosphoribosyl-AMP. 1-(5-Phospho-D-ribosyl)-ATP + H2O <=> Phosphoribosyl-AMP + Diphosphate (R04035, EC 3.6.1.31). Catalysed by phosphoribosyl-ATP pyrophosphohydrolase: D0T90_03125.
3) Phosphoribosyl-AMP <=> 5-(5-Phospho-D-ribosylaminoformimino)-1-(5-phosphoribosyl)-imidazole-4-carboxamide. Phosphoribosyl-AMP + H2O <=> 5-(5-Phospho-D-ribosylaminoformimino)-1-(5-phosphoribosyl)-imidazole-4-carboxamide (R04037, EC 3.5.4.19). Catalysed by phosphoribosyl-AMP cyclohydrolase: D0T90_03120.
4) 5-(5-Phospho-D-ribosylaminoformimino)-1-(5-phosphoribosyl)-imidazole-4-carboxamide <=> N-(5'-Phospho-D-1'-ribulosylformimino)-5-amino-1-(5''-phospho-D-ribosyl)-4-imidazolecarboxamide (R04640, EC 5.3.1.16). Catalysed by phosphoribosylformimino-5-aminoimidazole carboxamide ribotide isomerase: hisA (D0T90_03100).
5) N-(5'-Phospho-D-1'-ribulosylformimino)-5-amino-1-(5''-phospho-D-ribosyl)-4-imidazolecarboxamide <=> D-erythro-1-(Imidazol-4-yl)glycerol 3-phosphate. N-(5'-Phospho-D-1'-ribulosylformimino)-5-amino-1-(5''-phospho-D-ribosyl)-4-imidazolecarboxamide + L-Glutamine <=> D-erythro-1-(Imidazol-4-yl)glycerol 3-phosphate + 1-(5'-Phosphoribosyl)-5-amino-4-imidazolecarboxamide + L-Glutamate (R04558, EC 4.3.2.10). Catalysed by imidazole glycerol-phosphate synthase subunit HisF: hisF (D0T90_03110); imidazole glycerol-phosphate synthase subunit HisH: hisH (D0T90_08700).
6) D-erythro-1-(Imidazol-4-yl)glycerol 3-phosphate <=> 3-(Imidazol-4-yl)-2-oxopropyl phosphate. D-erythro-1-(Imidazol-4-yl)glycerol 3-phosphate <=> 3-(Imidazol-4-yl)-2-oxopropyl phosphate + H2O (R03457, EC 4.2.1.19). Catalysed by imidazoleglycerol-phosphate dehydratase: hisB (D0T90_08320).
7) 3-(Imidazol-4-yl)-2-oxopropyl phosphate <=> L-Histidinol phosphate. L-Histidinol phosphate + 2-Oxoglutarate <=> 3-(Imidazol-4-yl)-2-oxopropyl phosphate + L-Glutamate (R03243, EC 2.6.1.9). Catalysed by histidinol-phosphate aminotransferase: D0T90_08325.
8) L-Histidinol phosphate <=> L-Histidinol. L-Histidinol phosphate + H2O <=> L-Histidinol + Orthophosphate (R03013, EC 3.1.3.15). Catalysed by histidinol-phosphatase: D0T90_10405.
9) L-Histidinol <=> L-Histidinal. L-Histidinol + NAD+ <=> L-Histidinal + NADH + H+ (R03012, EC 1.1.1.23). Catalysed by histidinol dehydrogenase: hisD (D0T90_06650).
10) L-Histidinal <=> L-Histidine. L-Histidinal + H2O + NAD+ <=> L-Histidine + NADH + H+ (R01163, EC 1.1.1.23). Catalysed by histidinol dehydrogenase: hisD.

## Reaction sequence 3
1) L-Glutamate <=> L-Glutamyl-tRNA(Glu). tRNA(Glu) + L-Glutamate + ATP <=> L-Glutamyl-tRNA(Glu) + Diphosphate + AMP (R05578, EC 6.1.1.17). Catalysed by glutamyl-tRNA synthetase: D0T90_04560.
2) L-Glutamyl-tRNA(Glu) <=> (S)-4-Amino-5-oxopentanoate. L-Glutamyl-tRNA(Glu) + NADPH + H+ <=> (S)-4-Amino-5-oxopentanoate + tRNA(Glu) + NADP+ (R04109, EC 1.2.1.70). Catalysed by glutamyl-tRNA reductase: D0T90_07460.
3) (S)-4-Amino-5-oxopentanoate <=> 5-Aminolevulinate. 5-Aminolevulinate <=> (S)-4-Amino-5-oxopentanoate (R02272, EC 5.4.3.8). Catalysed by glutamate-1-semialdehyde 2,1-aminomutase: hemL (D0T90_06490).
4) 5-Aminolevulinate <=> Porphobilinogen. 2 5-Aminolevulinate <=> Porphobilinogen + 2 H2O (R00036, EC 4.2.1.24). Catalysed by porphobilinogen synthase: D0T90_10445.
5) Porphobilinogen <=> Hydroxymethylbilane. 4 Porphobilinogen + H2O <=> Hydroxymethylbilane + 4 Ammonia (R00084, EC 2.5.1.61). Catalysed by hydroxymethylbilane synthase: D0T90_07160.
6) Hydroxymethylbilane <=> Uroporphyrinogen III. Hydroxymethylbilane <=> Uroporphyrinogen III + H2O (R03165, EC 4.2.1.75). Catalysed by uroporphyrinogen III methyltransferase / synthase: D0T90_09435.
7) Uroporphyrinogen III <=> Coproporphyrinogen III. Uroporphyrinogen III <=> Coproporphyrinogen III + 4 CO2 (R03197, EC 4.1.1.37). Catalysed by uroporphyrinogen decarboxylase: D0T90_09445.
8) Coproporphyrinogen III <=> Protoporphyrinogen IX. Coproporphyrinogen III + Oxygen <=> Protoporphyrinogen IX + 2 CO2 + 2 H2O (R03220, EC 1.3.3.3). Catalysed by coproporphyrinogen III oxidase: D0T90_00455. Alternatively: Coproporphyrinogen III + 2 S-Adenosyl-L-methionine <=> Protoporphyrinogen IX + 2 CO2 + 2 L-Methionine + 2 5'-Deoxyadenosine (R06895, EC 1.3.98.3). Catalysed by oxygen-independent coproporphyrinogen III oxidase: hemN (D0T90_03050).
9) Protoporphyrinogen IX => Protoporphyrin. Protoporphyrinogen IX + 3 Acceptor <=> Protoporphyrin + 3 Reduced acceptor (R12605, EC 1.3.99.-). Catalysed by protoporphyrinogen IX oxidase: D0T90_04690.
10) Protoporphyrin <=> Heme. Protoporphyrin + Fe2+ <=> Heme + 2 H+ (R00310, EC 4.98.1.1). Catalysed by protoporphyrin/coproporphyrin ferrochelatase: D0T90_09890.

## Reaction sequence 4
1) L-Glutamyl-tRNA(Glu) <=> (S)-4-Amino-5-oxopentanoate. Reaction R04109 (D0T90_07460), as in step 2 of reaction sequence 3.
2) (S)-4-Amino-5-oxopentanoate <=> 5-Aminolevulinate. Reaction R02272 (hemL), as in step 3 of reaction sequence 3.
3) 5-Aminolevulinate <=> Porphobilinogen. Reaction R00036 (D0T90_10445), as in step 4 of reaction sequence 3.
4) Porphobilinogen <=> Hydroxymethylbilane. Reaction R00084 (D0T90_07160), as in step 5 of reaction sequence 3.
5) Hydroxymethylbilane <=> Uroporphyrinogen III. Reaction R03165 (D0T90_09435), as in step 6 of reaction sequence 3.
6) Uroporphyrinogen III <=> Precorrin 2. 2 S-Adenosyl-L-methionine + Uroporphyrinogen III <=> 2 S-Adenosyl-L-homocysteine + Precorrin 2 (R03194, EC 2.1.1.107). Catalysed by uroporphyrin-III C-methyltransferase / precorrin-2 dehydrogenase / sirohydrochlorin ferrochelatase: cobA (D0T90_10100); uroporphyrinogen III methyltransferase / synthase: D0T90_09435.
7) Precorrin 2 <=> Sirohydrochlorin. Precorrin 2 + NAD+ <=> Sirohydrochlorin + NADH + H+ (R03947, EC 1.3.1.76). Catalysed by uroporphyrin-III C-methyltransferase / precorrin-2 dehydrogenase / sirohydrochlorin ferrochelatase: cobA.
8) Sirohydrochlorin <=> Siroheme. Siroheme + 2 H+ <=> Fe2+ + Sirohydrochlorin (R02864, EC 4.99.1.4). Catalysed by uroporphyrin-III C-methyltransferase / precorrin-2 dehydrogenase / sirohydrochlorin ferrochelatase: cobA.

## Reaction sequence 5
1) Phosphoenolpyruvate + D-Erythrose 4-phosphate <=> 2-Dehydro-3-deoxy-D-arabino-heptonate 7-phosphate. Phosphoenolpyruvate + D-Erythrose 4-phosphate + H2O <=> 2-Dehydro-3-deoxy-D-arabino-heptonate 7-phosphate + Orthophosphate (R01826, EC 2.5.1.54). Catalysed by 3-deoxy-7-phosphoheptulonate synthase: D0T90_03375; 3-deoxy-7-phosphoheptulonate synthase: D0T90_03270.
2) 2-Dehydro-3-deoxy-D-arabino-heptonate 7-phosphate <=> 3-Dehydroquinate. 2-Dehydro-3-deoxy-D-arabino-heptonate 7-phosphate <=> 3-Dehydroquinate + Orthophosphate (R03083, EC 4.2.3.4). Catalysed by 3-dehydroquinate synthase: D0T90_07005.
3) 3-Dehydroquinate <=> 3-Dehydroshikimate. 3-Dehydroquinate <=> 3-Dehydroshikimate + H2O (R03084, EC 4.2.1.10). Catalysed by 3-dehydroquinate dehydratase I: D0T90_00015.
4) 3-Dehydroshikimate <=> Shikimate. Shikimate + NADP+ <=> 3-Dehydroshikimate + NADPH + H+ (R02413, EC 1.1.1.25). Catalysed by shikimate dehydrogenase: D0T90_03365.
5) Shikimate <=> Shikimate 3-phosphate. ATP + Shikimate <=> ADP + Shikimate 3-phosphate (R02412, EC 2.7.1.71). Catalysed by shikimate kinase: D0T90_07010.
6) Shikimate 3-phosphate <=> 5-O-(1-Carboxyvinyl)-3-phosphoshikimate. Phosphoenolpyruvate + Shikimate 3-phosphate <=> Orthophosphate + 5-O-(1-Carboxyvinyl)-3-phosphoshikimate (R03460, EC 2.5.1.19). Catalysed by 3-phosphoshikimate 1-carboxyvinyltransferase: aroA (D0T90_00890).
7) 5-O-(1-Carboxyvinyl)-3-phosphoshikimate <=> Chorismate. 5-O-(1-Carboxyvinyl)-3-phosphoshikimate <=> Chorismate + Orthophosphate (R01714, EC 4.2.3.5). Catalysed by chorismate synthase: D0T90_06915.

## Reaction sequence 6
1) Chorismate <=> Anthranilate. Chorismate + Ammonia <=> Anthranilate + Pyruvate + H2O (R00985, EC 4.1.3.27). Catalysed by anthranilate synthase component I: D0T90_09555; anthranilate synthase component II: D0T90_00410. Alternatively: Chorismate + L-Glutamine <=> Anthranilate + Pyruvate + L-Glutamate (R00986, EC 4.1.3.27). Catalysed by anthranilate synthase component I: D0T90_09555; anthranilate synthase component II: D0T90_00410.
2) Anthranilate <=> N-(5-Phospho-D-ribosyl)anthranilate. N-(5-Phospho-D-ribosyl)anthranilate + Diphosphate <=> Anthranilate + 5-Phospho-alpha-D-ribose 1-diphosphate (R01073, EC 2.4.2.18). Catalysed by anthranilate phosphoribosyltransferase: trpD (D0T90_00405).
3) N-(5-Phospho-D-ribosyl)anthranilate <=> 1-(2-Carboxyphenylamino)-1-deoxy-D-ribulose 5-phosphate (R03509, EC 5.3.1.24). Catalysed by phosphoribosylanthranilate isomerase: D0T90_07275.
4) 1-(2-Carboxyphenylamino)-1-deoxy-D-ribulose 5-phosphate <=> Indoleglycerol phosphate. 1-(2-Carboxyphenylamino)-1-deoxy-D-ribulose 5-phosphate <=> Indoleglycerol phosphate + CO2 + H2O (R03508, EC 4.1.1.48). Catalysed by indole-3-glycerol phosphate synthase: trpC (D0T90_05815).
5) Indoleglycerol phosphate <=> L-Tryptophan. L-Serine + Indoleglycerol phosphate <=> L-Tryptophan + D-Glyceraldehyde 3-phosphate + H2O (R02722, EC 4.2.1.20). Catalysed by tryptophan synthase alpha chain: D0T90_07985; tryptophan synthase beta chain: trpB (D0T90_08055).

## Reaction sequence 7
1) L-Aspartate <=> 4-Phospho-L-aspartate. ATP + L-Aspartate <=> ADP + 4-Phospho-L-aspartate (R00480, EC 2.7.2.4). Catalysed by aspartate kinase: D0T90_07785.
2) 4-Phospho-L-aspartate <=> L-Aspartate 4-semialdehyde. L-Aspartate 4-semialdehyde + Orthophosphate + NADP+ <=> 4-Phospho-L-aspartate + NADPH + H+ (R02291, EC 1.2.1.11). Catalysed by aspartate-semialdehyde dehydrogenase: asd (D0T90_04090).
3) L-Aspartate 4-semialdehyde <=> L-Homoserine. L-Homoserine + NAD+ <=> L-Aspartate 4-semialdehyde + NADH + H+ (R01773, EC 1.1.1.3). Catalysed by homoserine dehydrogenase: D0T90_10110. Alternatively: L-Homoserine + NADP+ <=> L-Aspartate 4-semialdehyde + NADPH + H+ (R01775, EC 1.1.1.3). Catalysed by homoserine dehydrogenase: D0T90_10110.
4) L-Homoserine <=> O-Phospho-L-homoserine. ATP + L-Homoserine <=> ADP + O-Phospho-L-homoserine (R01771, EC 2.7.1.39). Catalysed by phosphoserine / homoserine phosphotransferase: thrH (D0T90_00050); homoserine kinase type II: thrB (D0T90_06285).
5) O-Phospho-L-homoserine <=> L-Threonine. O-Phospho-L-homoserine + H2O <=> L-Threonine + Orthophosphate (R01466, EC 4.2.3.1). Catalysed by threonine synthase: D0T90_00745.

## Reaction sequence 8
1) 3-Methyl-2-oxobutanoic acid + Acetyl-CoA <=> alpha-Isopropylmalate. alpha-Isopropylmalate + CoA <=> Acetyl-CoA + 3-Methyl-2-oxobutanoic acid + H2O (R01213, EC 2.3.3.13). Catalysed by 2-isopropylmalate synthase: D0T90_10495.
2) alpha-Isopropylmalate <=> (2R,3S)-3-Isopropylmalate. alpha-Isopropylmalate <=> 2-Isopropylmaleate + H2O (R03968, EC 4.2.1.33). Catalysed by 3-isopropylmalate/(R)-2-methylmalate dehydratase large subunit: leuC (D0T90_09950); 3-isopropylmalate/(R)-2-methylmalate dehydratase small subunit: leuD (D0T90_09960). Then: (2R,3S)-3-Isopropylmalate <=> 2-Isopropylmaleate + H2O (R04001, EC 4.2.1.33). Catalysed by 3-isopropylmalate/(R)-2-methylmalate dehydratase large subunit: leuC; 3-isopropylmalate/(R)-2-methylmalate dehydratase small subunit: leuD.
3) (2R,3S)-3-Isopropylmalate => 4-Methyl-2-oxopentanoate. (2R,3S)-3-Isopropylmalate + NAD+ <=> (2S)-2-Isopropyl-3-oxosuccinate + NADH + H+ (R04426, EC 1.1.1.85). Catalysed by 3-isopropylmalate dehydrogenase: leuB (D0T90_09965). Then: 4-Methyl-2-oxopentanoate + CO2 <=> (2S)-2-Isopropyl-3-oxosuccinate (R01652). Non-enzymatic.

## Reaction sequence 9
1) D-Glucose 1-phosphate <=> dTDP-glucose. dTTP + D-Glucose 1-phosphate <=> Diphosphate + dTDP-glucose (R02328, EC 2.7.7.24). Catalysed by glucose-1-phosphate thymidylyltransferase: rfbA (D0T90_03445).
2) dTDP-glucose <=> dTDP-4-oxo-6-deoxy-D-glucose. dTDP-glucose <=> dTDP-4-oxo-6-deoxy-D-glucose + H2O (R06513, EC 4.2.1.46). Catalysed by dTDP-glucose 4,6-dehydratase: D0T90_03440.
3) dTDP-4-oxo-6-deoxy-D-glucose <=> dTDP-4-dehydro-beta-L-rhamnose (R06514, EC 5.1.3.13). Catalysed by dTDP-4-dehydrorhamnose 3,5-epimerase: rfbC (D0T90_03450).
4) dTDP-4-dehydro-beta-L-rhamnose <=> dTDP-L-rhamnose. dTDP-L-rhamnose + NADP+ <=> dTDP-4-dehydro-beta-L-rhamnose + NADPH + H+ (R02777, EC 1.1.1.133). Catalysed by dTDP-4-dehydrorhamnose reductase: rfbD (D0T90_00690).

## Reaction sequence 10
1) Chorismate <=> Prephenate (R01715, EC 5.4.99.5). Catalysed by chorismate mutase / prephenate dehydratase: D0T90_01395.
2) Prephenate <=> Phenylpyruvate. Prephenate <=> Phenylpyruvate + H2O + CO2 (R01373, EC 4.2.1.51). Catalysed by chorismate mutase / prephenate dehydratase: D0T90_01395.
3) Phenylpyruvate <=> L-Phenylalanine. L-Phenylalanine + 2-Oxoglutarate <=> Phenylpyruvate + L-Glutamate (R00694, EC 2.6.1.1, 2.6.1.57, 2.6.1.9). Catalysed by aspartate aminotransferase: D0T90_00195; histidinol-phosphate aminotransferase: D0T90_08325; aromatic-amino-acid transaminase: D0T90_08110.

## Reaction sequence 11
1) L-Serine <=> O-Acetyl-L-serine. L-Serine + Acetyl-CoA <=> O-Acetyl-L-serine + CoA (R00586, EC 2.3.1.30). Catalysed by serine O-acetyltransferase: cysE (D0T90_08000).
2) O-Acetyl-L-serine + Hydrogen sulfide <=> L-Cysteine. O-Acetyl-L-serine + Hydrogen sulfide <=> L-Cysteine + Acetate (R00897, EC 2.5.1.47). Catalysed by cysteine synthase: cysK (D0T90_02955).

## Reaction sequence 12 (genes listed for only part of it)
1) GTP <=> 2,5-Diamino-6-(5-phospho-D-ribosylamino)pyrimidin-4(3H)-one. GTP + 4 H2O <=> Formate + 2,5-Diamino-6-(5-phospho-D-ribosylamino)pyrimidin-4(3H)-one + 2 Orthophosphate (R00425, EC 3.5.4.25). Catalysed by GTP cyclohydrolase II: ribA (D0T90_02120); 3,4-dihydroxy 2-butanone 4-phosphate synthase / GTP cyclohydrolase II: ribB (D0T90_01065).
2) 2,5-Diamino-6-(5-phospho-D-ribosylamino)pyrimidin-4(3H)-one <=> 5-Amino-6-(5'-phosphoribosylamino)uracil. 2,5-Diamino-6-(5-phospho-D-ribosylamino)pyrimidin-4(3H)-one + H2O <=> 5-Amino-6-(5'-phosphoribosylamino)uracil + Ammonia (R03459, EC 3.5.4.26). Catalysed by diaminohydroxyphosphoribosylaminopyrimidine deaminase / 5-amino-6-(5-phosphoribosylamino)uracil reductase: ribD (D0T90_03210).
3) 5-Amino-6-(5'-phosphoribosylamino)uracil <=> 5-Amino-6-(5'-phospho-D-ribitylamino)uracil. 5-Amino-6-(5'-phospho-D-ribitylamino)uracil + NADP+ <=> 5-Amino-6-(5'-phosphoribosylamino)uracil + NADPH + H+ (R03458, EC 1.1.1.193). Catalysed by diaminohydroxyphosphoribosylaminopyrimidine deaminase / 5-amino-6-(5-phosphoribosylamino)uracil reductase: ribD.
4) 5-Amino-6-(5'-phospho-D-ribitylamino)uracil <=> 5-Amino-6-(1-D-ribitylamino)uracil. Reaction R07280. No gene is listed for this step.
5) New starting compound: D-Ribulose 5-phosphate <=> L-3,4-Dihydroxybutan-2-one 4-phosphate. D-Ribulose 5-phosphate <=> L-3,4-Dihydroxybutan-2-one 4-phosphate + Formate (R07281, EC 4.1.99.12). Catalysed by 3,4-dihydroxy 2-butanone 4-phosphate synthase / GTP cyclohydrolase II: ribB.
6) 5-Amino-6-(1-D-ribitylamino)uracil + L-3,4-Dihydroxybutan-2-one 4-phosphate <=> 6,7-Dimethyl-8-(D-ribityl)lumazine. 5-Amino-6-(1-D-ribitylamino)uracil + L-3,4-Dihydroxybutan-2-one 4-phosphate <=> 6,7-Dimethyl-8-(D-ribityl)lumazine + 2 H2O + Orthophosphate (R04457, EC 2.5.1.78). Catalysed by 6,7-dimethyl-8-ribityllumazine synthase: D0T90_07180.
7) 6,7-Dimethyl-8-(D-ribityl)lumazine <=> Riboflavin. 2 6,7-Dimethyl-8-(D-ribityl)lumazine <=> Riboflavin + 5-Amino-6-(1-D-ribitylamino)uracil (R00066, EC 2.5.1.9). Catalysed by riboflavin synthase: D0T90_08915.
8) Riboflavin <=> FMN. ATP + Riboflavin <=> ADP + FMN (R00549, EC 2.7.1.26). Catalysed by riboflavin kinase / FMN adenylyltransferase: D0T90_06180.
9) FMN <=> FAD. ATP + FMN <=> Diphosphate + FAD (R00161, EC 2.7.7.2). Catalysed by riboflavin kinase / FMN adenylyltransferase: D0T90_06180.

## Reaction sequence 13 (genes listed for only part of it)
1) D-Glyceraldehyde 3-phosphate + Pyruvate <=> 1-Deoxy-D-xylulose 5-phosphate. Pyruvate + D-Glyceraldehyde 3-phosphate <=> 1-Deoxy-D-xylulose 5-phosphate + CO2 (R05636, EC 2.2.1.7). Catalysed by 1-deoxy-D-xylulose-5-phosphate synthase: D0T90_02840.
2) 1-Deoxy-D-xylulose 5-phosphate <=> 2-C-Methyl-D-erythritol 4-phosphate. 2-C-Methyl-D-erythritol 4-phosphate + NADP+ <=> 1-Deoxy-D-xylulose 5-phosphate + NADPH + H+ (R05688, EC 1.1.1.267). Catalysed by 1-deoxy-D-xylulose-5-phosphate reductoisomerase: D0T90_03995.
3) 2-C-Methyl-D-erythritol 4-phosphate <=> 4-(Cytidine 5'-diphospho)-2-C-methyl-D-erythritol. 2-C-Methyl-D-erythritol 4-phosphate + CTP <=> 4-(Cytidine 5'-diphospho)-2-C-methyl-D-erythritol + Diphosphate (R05633, EC 2.7.7.60). Catalysed by 2-C-methyl-D-erythritol 4-phosphate cytidylyltransferase: D0T90_00535.
4) 4-(Cytidine 5'-diphospho)-2-C-methyl-D-erythritol <=> 2-Phospho-4-(cytidine 5'-diphospho)-2-C-methyl-D-erythritol. 4-(Cytidine 5'-diphospho)-2-C-methyl-D-erythritol + ATP <=> 2-Phospho-4-(cytidine 5'-diphospho)-2-C-methyl-D-erythritol + ADP (R05634, EC 2.7.1.148). Catalysed by 4-diphosphocytidyl-2-C-methyl-D-erythritol kinase: D0T90_09510.
5) 2-Phospho-4-(cytidine 5'-diphospho)-2-C-methyl-D-erythritol <=> 2-C-Methyl-D-erythritol 2,4-cyclodiphosphate. 2-Phospho-4-(cytidine 5'-diphospho)-2-C-methyl-D-erythritol <=> 2-C-Methyl-D-erythritol 2,4-cyclodiphosphate + CMP (R05637, EC 4.6.1.12). Catalysed by 2-C-methyl-D-erythritol 2,4-cyclodiphosphate synthase: D0T90_09420.
6) 2-C-Methyl-D-erythritol 2,4-cyclodiphosphate <=> 1-Hydroxy-2-methyl-2-butenyl 4-diphosphate. 2-C-Methyl-D-erythritol 2,4-cyclodiphosphate + 2 Reduced ferredoxin <=> 1-Hydroxy-2-methyl-2-butenyl 4-diphosphate + H2O + 2 Oxidized ferredoxin (R08689, EC 1.17.7.1). Catalysed by (E)-4-hydroxy-3-methylbut-2-enyl-diphosphate synthase: D0T90_00900. Alternatively: 1-Hydroxy-2-methyl-2-butenyl 4-diphosphate + H2O + Oxidized flavodoxin <=> 2-C-Methyl-D-erythritol 2,4-cyclodiphosphate + Reduced flavodoxin (R10859, EC 1.17.7.3). Catalysed by (E)-4-hydroxy-3-methylbut-2-enyl-diphosphate synthase: D0T90_00900.
7) 1-Hydroxy-2-methyl-2-butenyl 4-diphosphate <=> Isopentenyl diphosphate. 1-Hydroxy-2-methyl-2-butenyl 4-diphosphate + 2 Reduced ferredoxin + 2 H+ <=> Isopentenyl diphosphate + 2 Oxidized ferredoxin + H2O (R05884, EC 1.17.7.4). Catalysed by 4-hydroxy-3-methylbut-2-en-1-yl diphosphate reductase: D0T90_06545.
8) Isopentenyl diphosphate <=> Dimethylallyl diphosphate. Reaction R01123. No gene is listed for this step.

## Reaction sequence 14 (genes listed for only part of it)
1) L-Aspartate <=> 4-Phospho-L-aspartate. Reaction R00480 (D0T90_07785), as in step 1 of reaction sequence 7.
2) 4-Phospho-L-aspartate <=> L-Aspartate 4-semialdehyde. Reaction R02291 (asd), as in step 2 of reaction sequence 7.
3) L-Aspartate 4-semialdehyde <=> (2S,4S)-4-Hydroxy-2,3,4,5-tetrahydrodipicolinate. L-Aspartate 4-semialdehyde + Pyruvate <=> (2S,4S)-4-Hydroxy-2,3,4,5-tetrahydrodipicolinate + H2O (R10147, EC 4.3.3.7). Catalysed by 4-hydroxy-tetrahydrodipicolinate synthase: D0T90_08215.
4) (2S,4S)-4-Hydroxy-2,3,4,5-tetrahydrodipicolinate <=> 2,3,4,5-Tetrahydrodipicolinate. 2,3,4,5-Tetrahydrodipicolinate + NAD+ + H2O <=> (2S,4S)-4-Hydroxy-2,3,4,5-tetrahydrodipicolinate + NADH + H+ (R04198, EC 1.17.1.8). Catalysed by 4-hydroxy-tetrahydrodipicolinate reductase: D0T90_03860. Alternatively: 2,3,4,5-Tetrahydrodipicolinate + NADP+ + H2O <=> (2S,4S)-4-Hydroxy-2,3,4,5-tetrahydrodipicolinate + NADPH + H+ (R04199, EC 1.17.1.8). Catalysed by 4-hydroxy-tetrahydrodipicolinate reductase: D0T90_03860.
5) 2,3,4,5-Tetrahydrodipicolinate <=> LL-2,6-Diaminoheptanedioate. Reaction R07613. No gene is listed for this step.
6) LL-2,6-Diaminoheptanedioate <=> meso-2,6-Diaminoheptanedioate (R02735, EC 5.1.1.7). Catalysed by diaminopimelate epimerase: D0T90_02965.
7) meso-2,6-Diaminoheptanedioate <=> L-Lysine. meso-2,6-Diaminoheptanedioate <=> L-Lysine + CO2 (R00451, EC 4.1.1.20). Catalysed by diaminopimelate decarboxylase: lysA (D0T90_01995).

## Reaction sequence 15 (genes listed for only part of it)
1) Chorismate <=> 4-Hydroxybenzoate. 4-Hydroxybenzoate + Pyruvate <=> Chorismate (R01302, EC 4.1.3.40). Catalysed by chorismate lyase: D0T90_08050.
2) 4-Hydroxybenzoate + all-trans-Polyprenyl diphosphate <=> 4-Hydroxy-3-polyprenylbenzoate. all-trans-Polyprenyl diphosphate + 4-Hydroxybenzoate <=> 4-Hydroxy-3-polyprenylbenzoate + Diphosphate (R05000, EC 2.5.1.39). Catalysed by 4-hydroxybenzoate polyprenyltransferase: D0T90_08045.
3) 4-Hydroxy-3-polyprenylbenzoate <=> 2-Polyprenylphenol. 2-Polyprenylphenol + CO2 <=> 4-Hydroxy-3-polyprenylbenzoate (R04985, EC 4.1.1.98). Catalysed by 4-hydroxy-3-polyprenylbenzoate decarboxylase: D0T90_02325; flavin prenyltransferase: D0T90_04175.
4) 2-Polyprenylphenol <=> 2-Polyprenyl-6-hydroxyphenol. Reaction R08768. No gene is listed for this step.
5) 2-Polyprenyl-6-hydroxyphenol <=> 2-Polyprenyl-6-methoxyphenol. 2-Polyprenyl-6-hydroxyphenol + S-Adenosyl-L-methionine <=> 2-Polyprenyl-6-methoxyphenol + S-Adenosyl-L-homocysteine (R08769, EC 2.1.1.222). Catalysed by 2-polyprenyl-6-hydroxyphenyl methylase / 3-demethylubiquinone-9 3-methyltransferase: ubiG (D0T90_04240).
6) 2-Polyprenyl-6-methoxyphenol <=> 2-Methoxy-6-all-trans-polyprenyl-1,4-benzoquinol. Reaction R12658. No gene is listed for this step.
7) 2-Methoxy-6-all-trans-polyprenyl-1,4-benzoquinol <=> 5-Methoxy-2-methyl-3-(all-trans-polyprenyl)benzene-1,4-diol. S-Adenosyl-L-methionine + 2-Methoxy-6-all-trans-polyprenyl-1,4-benzoquinol <=> S-Adenosyl-L-homocysteine + 5-Methoxy-2-methyl-3-(all-trans-polyprenyl)benzene-1,4-diol (R09737, EC 2.1.1.201). Catalysed by demethylmenaquinone methyltransferase / 2-methoxy-6-polyprenyl-1,4-benzoquinol methylase: ubiE (D0T90_00605).
8) 5-Methoxy-2-methyl-3-(all-trans-polyprenyl)benzene-1,4-diol <=> 3-Demethylubiquinol. Reaction R12067. No gene is listed for this step.
9) 3-Demethylubiquinol <=> Ubiquinol. S-Adenosyl-L-methionine + 3-Demethylubiquinol <=> S-Adenosyl-L-homocysteine + Ubiquinol (R12657, EC 2.1.1.64). Catalysed by 2-polyprenyl-6-hydroxyphenyl methylase / 3-demethylubiquinone-9 3-methyltransferase: ubiG.

## Reaction sequence 16 (genes listed for only part of it)
1) Ammonia <=> L-Glutamine. ATP + L-Glutamate + Ammonia <=> ADP + Orthophosphate + L-Glutamine (R00253, EC 6.3.1.2). Catalysed by glutamine synthetase: glnA (D0T90_03370).
2) L-Glutamine <=> Carbamoyl phosphate. 2 ATP + L-Glutamine + HCO3- + H2O <=> 2 ADP + Orthophosphate + L-Glutamate + Carbamoyl phosphate (R00575, EC 6.3.5.5). Catalysed by carbamoyl-phosphate synthase large subunit: D0T90_03245, D0T90_03870; carbamoyl-phosphate synthase small subunit: D0T90_03865.
3) Carbamoyl phosphate <=> L-Citrulline. Carbamoyl phosphate + L-Ornithine <=> Orthophosphate + L-Citrulline (R01398, EC 2.1.3.3). Catalysed by ornithine carbamoyltransferase: D0T90_06955.
4) L-Citrulline <=> N-(L-Arginino)succinate. ATP + L-Citrulline + L-Aspartate <=> AMP + Diphosphate + N-(L-Arginino)succinate (R01954, EC 6.3.4.5). Catalysed by argininosuccinate synthase: D0T90_05960.
5) N-(L-Arginino)succinate <=> L-Arginine. N-(L-Arginino)succinate <=> Fumarate + L-Arginine (R01086, EC 4.3.2.1). Catalysed by argininosuccinate lyase: argH (D0T90_00340).
6) L-Arginine <=> CO2 + Ammonia. Reaction R13308. No gene is listed for this step.

## Reaction sequence 17 (genes listed for only part of it)
1) Acetyl-CoA + Oxaloacetate <=> Citrate. Citrate + CoA <=> Acetyl-CoA + H2O + Oxaloacetate (R00351, EC 2.3.3.1, 2.3.3.5). Catalysed by citrate synthase: gltA (D0T90_02230); 2-methylcitrate synthase: D0T90_01665.
2) Citrate <=> cis-Aconitate. Citrate <=> cis-Aconitate + H2O (R01325, EC 4.2.1.3). Catalysed by aconitate hydratase 2 / 2-methylisocitrate dehydratase: acnB (D0T90_07855).
3) cis-Aconitate <=> Isocitrate. Isocitrate <=> cis-Aconitate + H2O (R01900, EC 4.2.1.3). Catalysed by aconitate hydratase 2 / 2-methylisocitrate dehydratase: acnB.
4) Isocitrate <=> Glyoxylate. Reaction R00479. No gene is listed for this step.
5) Acetyl-CoA + Glyoxylate => (S)-Malate. Reaction R00472 or R00473 then R10612. No gene is listed for this step.
6) (S)-Malate <=> Oxaloacetate. (S)-Malate + NAD+ <=> Oxaloacetate + NADH + H+ (R00342, EC 1.1.1.37). Catalysed by malate dehydrogenase: D0T90_01030.

## Reaction sequence 18 (genes listed for only part of it)
1) L-Valine <=> 3-Methyl-2-oxobutanoic acid. Reaction R01214 (ilvE), as in step 5 of reaction sequence 1.
2) 3-Methyl-2-oxobutanoic acid <=> 2-Dehydropantoate. 5,10-Methylenetetrahydrofolate + 3-Methyl-2-oxobutanoic acid + H2O <=> Tetrahydrofolate + 2-Dehydropantoate (R01226, EC 2.1.2.11). Catalysed by 3-methyl-2-oxobutanoate hydroxymethyltransferase: panB (D0T90_09800).
3) 2-Dehydropantoate <=> (R)-Pantoate. Reaction R02472. No gene is listed for this step.
4) New starting compound: L-Aspartate <=> beta-Alanine. L-Aspartate <=> beta-Alanine + CO2 (R00489, EC 4.1.1.11). Catalysed by aspartate 1-decarboxylase: D0T90_10415.
5) (R)-Pantoate + beta-Alanine <=> Pantothenate. ATP + (R)-Pantoate + beta-Alanine <=> AMP + Diphosphate + Pantothenate (R02473, EC 6.3.2.1). Catalysed by pantoate--beta-alanine ligase: D0T90_09835.

## Reaction sequence 19 (genes listed for only part of it)
1) Dimethylallyl diphosphate + Isopentenyl diphosphate <=> Geranyl diphosphate. Dimethylallyl diphosphate + Isopentenyl diphosphate <=> Diphosphate + Geranyl diphosphate (R01658, EC 2.5.1.1). Catalysed by farnesyl diphosphate synthase: D0T90_04575.
2) Geranyl diphosphate + Isopentenyl diphosphate <=> trans,trans-Farnesyl diphosphate. Geranyl diphosphate + Isopentenyl diphosphate <=> Diphosphate + trans,trans-Farnesyl diphosphate (R02003, EC 2.5.1.10). Catalysed by farnesyl diphosphate synthase: D0T90_04575.
3) trans,trans-Farnesyl diphosphate + Isopentenyl diphosphate <=> Geranylgeranyl diphosphate. Reaction R02061. No gene is listed for this step.

## Further reactions
  Geranylgeranyl diphosphate <=> Prephytoene diphosphate. 2 Geranylgeranyl diphosphate <=> Diphosphate + Prephytoene diphosphate (R02065, EC 2.5.1.32). Catalysed by 15-cis-phytoene synthase: hpnD (D0T90_10255).
  Prephytoene diphosphate <=> 15-cis-Phytoene. Prephytoene diphosphate <=> Diphosphate + 15-cis-Phytoene (R04218, EC 2.5.1.32). Catalysed by 15-cis-phytoene synthase: hpnD.
  trans-Anhydromevalonate 5-phosphate <=> Isopentenyl phosphate. trans-Anhydromevalonate 5-phosphate <=> Isopentenyl phosphate + CO2 (R12895, EC 4.1.1.126). Catalysed by flavin prenyltransferase: D0T90_04175.
  (5S,6S)-6-Amino-5-hydroxycyclohexa-1,3-diene-1-carboxylate <=> (1R,6S)-6-Amino-5-oxocyclohex-2-ene-1-carboxylate (R09707, EC 5.3.3.17). Catalysed by trans-2,3-dihydro-3-hydroxyanthranilate isomerase: D0T90_06530.
  2-Phosphoglycolate <=> Glycolate. 2-Phosphoglycolate + H2O <=> Glycolate + Orthophosphate (R01334, EC 3.1.3.18). Catalysed by phosphoglycolate phosphatase: D0T90_02000, D0T90_04380.
  Hydrogen peroxide <=> Oxygen. 2 Hydrogen peroxide <=> Oxygen + 2 H2O (R00009, EC 1.11.1.6). Catalysed by catalase: D0T90_02905.
  Glycine <=> L-Serine. 5,10-Methylenetetrahydrofolate + Glycine + H2O <=> Tetrahydrofolate + L-Serine (R00945, EC 2.1.2.1). Catalysed by glycine hydroxymethyltransferase: D0T90_01435.
  Hydroxypyruvate <=> D-Glycerate. D-Glycerate + NAD+ <=> Hydroxypyruvate + NADH + H+ (R01388, EC 1.1.1.29). Catalysed by glycerate dehydrogenase: D0T90_04800.
  Glycine <=> Ammonia. Glycine + Tetrahydrofolate + NAD+ <=> 5,10-Methylenetetrahydrofolate + Ammonia + CO2 + NADH + H+ (R01221, EC 1.4.1.27). Catalysed by glycine cleavage system P protein (glycine dehydrogenase): gcvP (D0T90_06690); dihydrolipoyl dehydrogenase: lpdA (D0T90_02215), D0T90_08540, lpdA (D0T90_09980); glycine cleavage system T protein (aminomethyltransferase): gcvT (D0T90_06665); glycine cleavage system H protein: gcvH (D0T90_06670).

Name of this pathway: Biosynthesis of secondary metabolites - Neisseria animalis
KEGG pathway naq01110
Class: Pathway map
